ecoli-GEM-notannoted (hongzhonglu/AlphaGEM): Oxidative Phosphorylation
Organism: Escherichia coli str. K-12 substr. MG1655
52 reactions and 103 genes.
The model file names no subsystems; reactions are grouped by the subsystem or pathway that their identifiers have in BiGG, VMH, KEGG or MetaCyc, so a group may be only a fragment of its pathway.

reaction | equation | compartment | EC | gene rule | PMID
G3PD5: glycerol-3-phosphate dehydrogenase (ubiquinone-8) | Glycerol 3-phosphate + Ubiquinone-8 → Dihydroxyacetone phosphate + Ubiquinol-8 | cytoplasm | - | (glpC [b2243] and glpB [b2242] and glpA [b2241]) or glpD [b3426] | -
CRNBTCT: gamma-butyrobetainyl-CoA: carnitine CoA transferase | L-Carnitine + gamma-butyrobetainyl-CoA ⇌ L-Carnitinyl-CoA + gamma-butyrobetaine | cytoplasm | 2.8.3.21 | caiB [b0038] | -
CRNCBCT: crotonobetainyl-CoA: carnitine CoA transferase | L-Carnitine + crotonobetainyl-CoA ⇌ L-Carnitinyl-CoA + crotonobetaine | cytoplasm | 2.8.3.21 | caiB [b0038] | -
CRNCDH: Carnityl-CoA dehydratse | L-Carnitinyl-CoA ⇌ H2O + crotonobetainyl-CoA | cytoplasm | 4.2.1.149 | caiD [b0036] | -
CRNCAR: carnitine-CoA racemase | L-Carnitinyl-CoA ⇌ D-carnitinyl-CoA | cytoplasm | 5.1.1 | caiD [b0036] | -
CTBTCAL2: Crotonobetaine-CoA Ligase | ATP + CoA + crotonobetaine → Phosphate + ADP + crotonobetainyl-CoA | cytoplasm | - | caiC [b0037] | -
TRDR: thioredoxin reductase (NADPH) | H+ + NADPH + Oxidized thioredoxin → NADP+ + Reduced thioredoxin | cytoplasm | 1.6.4.5, 1.8.1.9 | (trxB [b0888] and trxA [b3781]) or (trxC [b2582] and trxB [b0888]) | -
NADTRHD: NAD transhydrogenase | NAD+ + NADPH → NADH + NADP+ | cytoplasm | 1.6.1.1, 1.6.1.2, 1.6.1.3 | sthA [b3962] | -
NADH5: NADH dehydrogenase (ubiquinone-8 ) | H+ + NADH + Ubiquinone-8 → NAD+ + Ubiquinol-8 | cytoplasm | - | ndh [b1109] or kefF [b0046] or yieF [b3713] or wrbA [b1004] | -
THD2pp: NAD(P) transhydrogenase (periplasm) | 2 H+ [peroxisome] + NADH [cytoplasm] + NADP+ [cytoplasm] → 2 H+ [cytoplasm] + NAD+ [cytoplasm] + NADPH [cytoplasm] | several | 1.6.1.1 | pntB [b1602] and pntA [b1603] | -
CYTBDpp: cytochrome oxidase bd (ubiquinol-8: 2 protons) (periplasm) | 0.5 O2 [cytoplasm] + 2 H+ [cytoplasm] + Ubiquinol-8 [cytoplasm] → H2O [cytoplasm] + 2 H+ [peroxisome] + Ubiquinone-8 [cytoplasm] | several | - | (appC [b0978] and appB [b0979]) or (cydB [b0734] and cydA [b0733] and cydX [b4515]) | -
ATPS4rpp: ATP synthase (four protons for one ATP) (periplasm) | 4 H+ [peroxisome] + Phosphate [cytoplasm] + ADP [cytoplasm] ⇌ H2O [cytoplasm] + 3 H+ [cytoplasm] + ATP [cytoplasm] | several | 3.6.3.14 | (atpI [b3739] and atpC [b3731] and atpG [b3733] and atpH [b3735] and atpA [b3734] and atpD [b3732] and atpB [b3738] and atpF [b3736] and atpE [b3737]) or (atpC [b3731] and atpG [b3733] and atpH [b3735] and atpA [b3734] and atpD [b3732] and atpB [b3738] and atpF [b3736] and atpE [b3737]) | -
GLCDpp: Glucose dehydrogenase (ubiquinone-8 as acceptor) (periplasm) | H2O [peroxisome] + D-Glucose [peroxisome] + Ubiquinone-8 [cytoplasm] → D-Gluconate [peroxisome] + H+ [peroxisome] + Ubiquinol-8 [cytoplasm] | several | - | gcd [b0124] or yliI [b0837] | -
PPK2: polyphosphate kinase | ATP + Diphosphate → ADP + Inorganic triphosphate | cytoplasm | - | ppk [b2501] | -
L_LACD2: L-Lactate dehydrogenase (ubiquinone) | L-Lactate + Ubiquinone-8 → Pyruvate + Ubiquinol-8 | cytoplasm | 1.1.2.3 | (ykgG [b0308] and ykgE [b0306] and ykgF [b0307]) or lldD [b3605] | -
POX: pyruvate oxidase | Pyruvate + H2O + Ubiquinone-8 → CO2 + Acetate + Ubiquinol-8 | cytoplasm | - | poxB [b0871] | -
NADPHQR2: NADPH Quinone Reductase (Ubiquinone-8) | H+ + NADPH + Ubiquinone-8 → NADP+ + Ubiquinol-8 | cytoplasm | - | mdaB [b3028] | -
PPK: polyphosphate kinase | ATP + Phosphate → Diphosphate + ADP | cytoplasm | - | ppk [b2501] | -
NO3R1pp: Nitrate reductase (Ubiquinol-8) (periplasm) | Nitrate [cytoplasm] + 2 H+ [cytoplasm] + Ubiquinol-8 [cytoplasm] → H2O [cytoplasm] + Nitrite [cytoplasm] + 2 H+ [peroxisome] + Ubiquinone-8 [cytoplasm] | several | - | (narY [b1467] and narZ [b1468] and narW [b1466] and narV [b1465]) or (narG [b1224] and narI [b1227] and narJ [b1226] and narH [b1225]) | -
NTRIR2x: nitrite Reductase (NADH) | Nitrite + 5 H+ + 3 NADH → 2 H2O + Ammonium + 3 NAD+ | cytoplasm | 1.7.1.15, 1.7.1.4 | nirD [b3366] and nirB [b3365] | -
LDH_D2: D-lactate dehydrogenase | D-Lactate + Ubiquinone-8 → Pyruvate + Ubiquinol-8 | cytoplasm | - | dld [b2133] | -
QMO2: quinol monooxygenase (Ubiquinol-8) | 2 O2 + Ubiquinol-8 → 2 Superoxide anion + 2 H+ + Ubiquinone-8 | cytoplasm | - | ygiN [b3029] | -
HYD1pp: hydrogenase (ubiquinone-8: 2 protons) (periplasm) | H2 [cytoplasm] + 2 H+ [cytoplasm] + Ubiquinone-8 [cytoplasm] → 2 H+ [peroxisome] + Ubiquinol-8 [cytoplasm] | several | - | (hyaB [b0973] and hyaC [b0974] and hyaA [b0972]) or (hybC [b2994] and hybO [b2997] and hybA [b2996] and hybB [b2995]) or (hycD [b2722] and hycC [b2723] and hycB [b2724] and hycF [b2720] and hycE [b2721] and hycG [b2719]) | -
CYTBO3_4pp: cytochrome oxidase bo3 (ubiquinol-8: 4 protons) (periplasm) | 0.5 O2 [cytoplasm] + 4 H+ [cytoplasm] + Ubiquinol-8 [cytoplasm] → H2O [cytoplasm] + 4 H+ [peroxisome] + Ubiquinone-8 [cytoplasm] | several | - | cyoA [b0432] and cyoB [b0431] and cyoD [b0429] and cyoC [b0430] | -
rhea_29187_c: succinate dehydrogenase (irreversible) | Succinate + Ubiquinone-8 → Fumarate + Ubiquinol-8 | cytoplasm | - | sdhC [b0721] and sdhD [b0722] and sdhA [b0723] and sdhB [b0724] | -
NADH16pp: NADH dehydrogenase (ubiquinone-8 & 3 protons) (periplasm) | 4 H+ [cytoplasm] + NADH [cytoplasm] + Ubiquinone-8 [cytoplasm] → 3 H+ [peroxisome] + NAD+ [cytoplasm] + Ubiquinol-8 [cytoplasm] | several | 1.6.5.3 | nuoK [b2279] and nuoM [b2277] and nuoF [b2284] and nuoH [b2282] and nuoL [b2278] and nuoA [b2288] and nuoN [b2276] and nuoB [b2287] and nuoG [b2283] and nuoI [b2281] and nuoC [b2286] and nuoJ [b2280] and nuoE [b2285] | -
CRNDCAL2: D-Carnitine-CoA Ligase | ATP + CoA + D-Carnitine → Phosphate + ADP + D-carnitinyl-CoA | cytoplasm | - | caiC [b0037] | -
CRNCAL2: Carnitine-CoA Ligase | L-Carnitine + ATP + CoA → Phosphate + ADP + L-Carnitinyl-CoA | cytoplasm | - | caiC [b0037] | -
FDH4pp: formate dehydrogenase (quinone-8) (periplasm) | Formate [peroxisome] + 2 H+ [cytoplasm] + Ubiquinone-8 [cytoplasm] → CO2 [peroxisome] + H+ [peroxisome] + Ubiquinol-8 [cytoplasm] | several | - | (fdoH [b3893] and fdoG [b3894] and fdoI [b3892]) or (fdnG [b1474] and fdnI [b1476] and fdnH [b1475]) | -
G3PD7: glycerol-3-phosphate dehydrogenase (demethylmenaquinone-8) | 2-Demethylmenaquinone 8 + Glycerol 3-phosphate → Dihydroxyacetone phosphate + 2-Demethylmenaquinol 8 | cytoplasm | 1.1.99.5 | glpC [b2243] and glpB [b2242] and glpA [b2241] | -
DMSOR2: Dimethyl sulfoxide reductase (Demethylmenaquinol 8) | Dimethyl sulfoxide + 2-Demethylmenaquinol 8 → H2O + Dimethyl sulfide + 2-Demethylmenaquinone 8 | cytoplasm | - | dmsB [b0895] and dmsC [b0896] and dmsA [b0894] | -
NADH9: NADH dehydrogenase (demethylmenaquinone-8 & 0 protons) | H+ + 2-Demethylmenaquinone 8 + NADH → NAD+ + 2-Demethylmenaquinol 8 | cytoplasm | - | ndh [b1109] or wrbA [b1004] or kefF [b0046] or yieF [b3713] | -
rhea_30583_c: Trimethylamine N-oxide reductase (demethylmenaquinol 8) | Trimethylamine N-oxide + H+ + 2-Demethylmenaquinol 8 → H2O + 2-Demethylmenaquinone 8 + trimethylamine | cytoplasm | - | dmsB [b0895] and dmsC [b0896] and dmsA [b0894] | -
NADPHQR4: NADPH Quinone Reductase (2-Demethylmenaquinone-8) | H+ + 2-Demethylmenaquinone 8 + NADPH → NADP+ + 2-Demethylmenaquinol 8 | cytoplasm | - | mdaB [b3028] | -
TMAOR2pp: Trimethylamine N-oxide reductase (demethylmenaquinol 8) (periplasm) | Trimethylamine N-oxide [peroxisome] + H+ [peroxisome] + 2-Demethylmenaquinol 8 [cytoplasm] → H2O [peroxisome] + 2-Demethylmenaquinone 8 [cytoplasm] + trimethylamine [peroxisome] | several | - | (torA [b0997] and torC [b0996]) or (torZ [b1872] and torY [b1873]) | -
HYD3pp: Hydrogenase (Demethylmenaquinone-8: 2 protons) (periplasm) | H2 [cytoplasm] + 2 H+ [cytoplasm] + 2-Demethylmenaquinone 8 [cytoplasm] → 2 H+ [peroxisome] + 2-Demethylmenaquinol 8 [cytoplasm] | several | 1.18.99.1 | (hyaB [b0973] and hyaC [b0974] and hyaA [b0972]) or (hybC [b2994] and hybO [b2997] and hybA [b2996] and hybB [b2995]) | -
DMSOR2pp: Dimethyl sulfoxide reductase (Demethylmenaquinol 8) (periplasm) | Dimethyl sulfoxide [peroxisome] + 2-Demethylmenaquinol 8 [cytoplasm] → H2O [peroxisome] + Dimethyl sulfide [peroxisome] + 2-Demethylmenaquinone 8 [cytoplasm] | several | - | torZ [b1872] and torY [b1873] | -
NADH18pp: NADH dehydrogenase (demethylmenaquinone-8 & 3 protons) (periplasm) | 4 H+ [cytoplasm] + 2-Demethylmenaquinone 8 [cytoplasm] + NADH [cytoplasm] → 3 H+ [peroxisome] + NAD+ [cytoplasm] + 2-Demethylmenaquinol 8 [cytoplasm] | several | 1.6.5.3 | nuoK [b2279] and nuoM [b2277] and nuoF [b2284] and nuoH [b2282] and nuoL [b2278] and nuoA [b2288] and nuoN [b2276] and nuoB [b2287] and nuoG [b2283] and nuoI [b2281] and nuoC [b2286] and nuoJ [b2280] and nuoE [b2285] | -
NADH10: NADH dehydrogenase (menaquinone-8 & 0 protons) | H+ + Menaquinone 8 + NADH → NAD+ + Menaquinol 8 | cytoplasm | - | ndh [b1109] or yieF [b3713] or kefF [b0046] or wrbA [b1004] | -
DMSOR1: Dimethyl sulfoxide reductase (Menaquinol 8) | Dimethyl sulfoxide + Menaquinol 8 → H2O + Dimethyl sulfide + Menaquinone 8 | cytoplasm | - | (ynfG [b1589] and ynfH [b1590] and ynfF [b1588] and ynfE [b1587]) or (dmsB [b0895] and dmsC [b0896] and dmsA [b0894]) | -
G3PD6: glycerol-3-phosphate dehydrogenase (menaquinone-8) | Menaquinone 8 + Glycerol 3-phosphate → Dihydroxyacetone phosphate + Menaquinol 8 | cytoplasm | - | glpC [b2243] and glpB [b2242] and glpA [b2241] | -
rhea_29279_c: Trimethylamine N-oxide reductase (menaquinol 8) | Trimethylamine N-oxide + H+ + Menaquinol 8 → H2O + Menaquinone 8 + trimethylamine | cytoplasm | - | (dmsB [b0895] and dmsC [b0896] and dmsA [b0894]) or (ynfG [b1589] and ynfH [b1590] and ynfF [b1588] and ynfE [b1587]) | -
HYD2pp: Hydrogenase (menaquinone8: 2 protons) (periplasm) | H2 [cytoplasm] + 2 H+ [cytoplasm] + Menaquinone 8 [cytoplasm] → 2 H+ [peroxisome] + Menaquinol 8 [cytoplasm] | several | - | (hyaB [b0973] and hyaC [b0974] and hyaA [b0972]) or (hybC [b2994] and hybO [b2997] and hybA [b2996] and hybB [b2995]) | -
NO3R2pp: Nitrate reductase (Menaquinol-8) (periplasm) | Nitrate [cytoplasm] + 2 H+ [cytoplasm] + Menaquinol 8 [cytoplasm] → H2O [cytoplasm] + Nitrite [cytoplasm] + 2 H+ [peroxisome] + Menaquinone 8 [cytoplasm] | several | - | (narY [b1467] and narZ [b1468] and narW [b1466] and narV [b1465]) or (narG [b1224] and narI [b1227] and narJ [b1226] and narH [b1225]) | -
L_LACD3: L-Lactate dehydrogenase (menaquinone) | L-Lactate + Menaquinone 8 → Pyruvate + Menaquinol 8 | cytoplasm | 1.1.2.3 | (ykgE [b0306] and ykgG [b0308] and ykgF [b0307]) or lldD [b3605] | -
TMAOR1pp: Trimethylamine N-oxide reductase (menaquinol 8) (periplasm) | Trimethylamine N-oxide [peroxisome] + H+ [peroxisome] + Menaquinol 8 [cytoplasm] → H2O [peroxisome] + Menaquinone 8 [cytoplasm] + trimethylamine [peroxisome] | several | - | (torA [b0997] and torC [b0996]) or (torZ [b1872] and torY [b1873]) | -
NADPHQR3: NADPH Quinone Reductase (Menaquinone-8) | H+ + Menaquinone 8 + NADPH → NADP+ + Menaquinol 8 | cytoplasm | - | mdaB [b3028] | -
DMSOR1pp: Dimethyl sulfoxide reductase (Menaquinol 8) (periplasm) | Dimethyl sulfoxide [peroxisome] + Menaquinol 8 [cytoplasm] → H2O [peroxisome] + Dimethyl sulfide [peroxisome] + Menaquinone 8 [cytoplasm] | several | - | torZ [b1872] and torY [b1873] | -
NADH17pp: NADH dehydrogenase (menaquinone-8 & 3 protons) (periplasm) | 4 H+ [cytoplasm] + Menaquinone 8 [cytoplasm] + NADH [cytoplasm] → 3 H+ [peroxisome] + NAD+ [cytoplasm] + Menaquinol 8 [cytoplasm] | several | 1.6.5.3 | nuoK [b2279] and nuoM [b2277] and nuoF [b2284] and nuoH [b2282] and nuoL [b2278] and nuoA [b2288] and nuoN [b2276] and nuoB [b2287] and nuoG [b2283] and nuoI [b2281] and nuoC [b2286] and nuoJ [b2280] and nuoE [b2285] | -
CYTBD2pp: cytochrome oxidase bd (menaquinol-8: 2 protons) (periplasm) | 0.5 O2 [cytoplasm] + 2 H+ [cytoplasm] + Menaquinol 8 [cytoplasm] → H2O [cytoplasm] + 2 H+ [peroxisome] + Menaquinone 8 [cytoplasm] | several | - | appC [b0978] and appB [b0979] | -
FDH5pp: Formate Dehydrogenase (menaquinone-8) (periplasm) | Formate [peroxisome] + 2 H+ [cytoplasm] + Menaquinone 8 [cytoplasm] → CO2 [peroxisome] + H+ [peroxisome] + Menaquinol 8 [cytoplasm] | several | - | (fdnG [b1474] and fdnI [b1476] and fdnH [b1475]) or (fdoH [b3893] and fdoG [b3894] and fdoI [b3892]) | -
QMO3: quinol monooxygenase (menaquinol 8) | 2 O2 + Menaquinol 8 → 2 Superoxide anion + 2 H+ + Menaquinone 8 | cytoplasm | - | ygiN [b3029] | -

Genes: glpC, glpB, glpA, glpD, poxB, ndh, wrbA, kefF, yieF, ynfG, ynfH, ynfF, ynfE, dmsB, dmsC, dmsA, caiB, caiD, trxB, trxA, trxC, sthA, nirD, nirB, narY, narZ, narW, narV, narG, narI, narJ, narH, pntB, pntA, torA, torC, torZ, torY, appC, appB, cydB, cydA, cydX, atpI, atpC, atpG, atpH, atpA, atpD, atpB, atpF, atpE, gcd, yliI, hyaB, hyaC, hyaA, hybC, hybO, hybA, hybB, ppk, ykgE, ykgG, ykgF, lldD, mdaB, dld, ygiN, hycD, hycC, hycB, hycF, hycE, hycG, cyoA, cyoB, cyoD, cyoC, sdhC, sdhD, sdhA, sdhB, nuoK, nuoM, nuoF, nuoH, nuoL, nuoA, nuoN, nuoB, nuoG, nuoI, nuoC, nuoJ, nuoE, caiC, fdoH, fdoG, fdoI, fdnG, fdnI, fdnH